Organism: Citrobacter freundii ATCC 8090 = MTCC 1658
Category: Metabolite Pathway / Metabolic
Propagated by homology from SMP0653536

Description:
The metabolism of 1-Acyl-sn-glycero-3-phosphoethanolamine compounds represents a tightly coordinated sequence of biosynthetic and degradative processes that connect lipid metabolism with central carbon pathways such as glycolysis. The pathway typically begins with the formation of glycerol 3-phosphate, generated through the NADPH-dependent reduction of dihydroxyacetone phosphate (DHAP) by glycerol-3-phosphate dehydrogenase, linking the lipid pathway to glycolytic intermediates. This glycerol 3-phosphate then serves as a foundational scaffold for phospholipid biosynthesis. In the first acylation step, glycerol-3-phosphate acyltransferase transfers an acyl group from a corresponding acyl-CoA (such as lauroyl-, myristoyl-, or palmitoyl-CoA) to the sn-1 position, producing a lysophosphatidic acid (LysoPA) species. A second acyl chain, typically unsaturated, is added at the sn-2 position by 1-acylglycerol-3-phosphate O-acyltransferase, forming a fully acylated phosphatidic acid (PA). This PA is then activated by CDP-diglyceride synthetase using cytidine triphosphate (CTP) to yield CDP-diacylglycerol (CDP-DG), a key intermediate in the biosynthesis of phospholipids. Through the action of phosphatidylserine synthase, L-serine is incorporated to form phosphatidylserine (PS), which is subsequently decarboxylated by phosphatidylserine decarboxylase to produce phosphatidylethanolamine (PE). This PE can then undergo N-acylation of its ethanolamine headgroup, catalyzed by phospholipase A1, which transfers an additional acyl group (often saturated) from an acyl-CoA to form 1-Acyl-sn-glycero-3-phosphoethanolamine (N-acyl-PE). At this point, the N-acyl-PE molecule may function as a membrane-associated signaling or structural lipid. However, it can also be routed back into central metabolism. Glycerophosphoryl diester phosphodiesterase hydrolyzes the compound to yield 1-acyl-sn-glycerol 3-phosphate, ethanolamine, and a proton. The liberated ethanolamine is further catabolized by ethanolamine ammonia-lyase, which converts it into acetaldehyde and ammonia. Acetaldehyde is then oxidized by acetaldehyde dehydrogenase in the presence of NAD⁺ and Coenzyme A to form acetyl-CoA, a core metabolic intermediate that feeds directly into the TCA cycle or glycolysis via the acetyl-CoA.

Pathway: 2-Acyl-sn-glycero-3-phosphoglycerol (N-C16:0) metabolism (SMP0679449)